PneurophiliaMK1 (maureencarey/paradigm): Cysteine Metabolism
Organism: an organism or community that the file does not name
4 reactions and 4 genes.
The model file names no subsystems; reactions are grouped by the subsystem or pathway that their identifiers have in BiGG, VMH, KEGG or MetaCyc, so a group may be only a fragment of its pathway.

1. Alanyl aminopeptidase (cys-gly) (AMPTASECG), EC 3.4.13.18, 3.4.11.23, 3.4.13.-, 3.4.11.1, 3.4.11.2
   Cys Gly + H2O => L-Cysteine + Glycine  (cytosol)
   Genes: M153_2650005012-t31_1-p1 or M153_4610006319-t31_1-p1

2. Sulfate adenyltransferase (SADT2), EC 2.7.7.4
   ATP + GTP + H2O + Sulfate => Adenosine 5'-phosphosulfate + GDP + Phosphate + Diphosphate  (cytosol)
   Genes: M153_7190003529-t31_1-p1

3. Adenylyl-sulfate kinase (ADSK), EC 2.7.1.25
   Adenosine 5'-phosphosulfate + ATP => ADP + H+ + 3'-Phosphoadenylyl sulfate  (cytosol)
   Genes: M153_7190003529-t31_1-p1

4. Phosphoadenylyl-sulfate reductase (glutaredoxin) (PAPSR2), EC 1.8.4.8
   Glutaredoxin (reduced) + 3'-Phosphoadenylyl sulfate => Glutaredoxin (oxidized) + 2 H+ + Adenosine 3',5'-bisphosphate + Sulfite  (cytosol)
   Genes: M153_887000939-t31_1-p1

Genes: M153_2650005012-t31_1-p1, M153_4610006319-t31_1-p1, M153_7190003529-t31_1-p1, M153_887000939-t31_1-p1